A KEGG organism pathway
Organism: Rhizobium sp. AB2/73 (Prokaryotes > Bacteria > Alphaproteobacteria > Rhizobium)
Genes are placed on KEGG's reference pathway by orthology. The organism may not use every step.

Reactions:
- L-Tryptophan => L-Formylkynurenine. L-Tryptophan + Oxygen <=> L-Formylkynurenine (R00678, EC 1.13.11.11). Catalysed by tryptophan 2,3-dioxygenase: I8E17_15665.
- 3-Hydroxy-L-kynurenine => 3-Hydroxyanthranilate. 3-Hydroxy-L-kynurenine + H2O <=> 3-Hydroxyanthranilate + L-Alanine (R02668, EC 3.7.1.3). Catalysed by kynureninase: kynU (I8E17_20930).
- 2-Amino-3-carboxymuconate semialdehyde => 2-Aminomuconate semialdehyde. 2-Amino-3-carboxymuconate semialdehyde <=> 2-Aminomuconate semialdehyde + CO2 (R04323, EC 4.1.1.45). Catalysed by aminocarboxymuconate-semialdehyde decarboxylase: I8E17_29795.
- 5-Hydroxy-L-tryptophan => Serotonin. 5-Hydroxy-L-tryptophan <=> Serotonin + CO2 (R02701, EC 4.1.1.28). Catalysed by aromatic-L-amino-acid/L-tryptophan decarboxylase: ubiquinol, I8E17_17040.
- L-Tryptophan => Tryptamine. L-Tryptophan <=> Tryptamine + CO2 (R00685, EC 4.1.1.105, 4.1.1.28). Catalysed by aromatic-L-amino-acid/L-tryptophan decarboxylase: ubiquinol, I8E17_17040.
- 3-Hydroxyanthranilate => Cinnavalininate. 2 3-Hydroxyanthranilate + 4 Oxygen <=> Cinnavalininate + 2 Superoxide + 2 Hydrogen peroxide + 2 H+ (R02670, EC 1.11.1.21, 1.11.1.6). Catalysed by catalase: I8E17_26110; catalase-peroxidase: katG (I8E17_20820).
- Indole-3-acetaldehyde => Indole-3-acetate. Indole-3-acetaldehyde + NAD+ + H2O <=> Indole-3-acetate + NADH + H+ (R02678, EC 1.2.1.3). Catalysed by aldehyde dehydrogenase (NAD+): I8E17_20605, I8E17_28380, I8E17_31660.
- L-Tryptophan => (Indol-3-yl)acetamide. L-Tryptophan + Oxygen <=> (Indol-3-yl)acetamide + CO2 + H2O (R00679, EC 1.13.12.3). Catalysed by tryptophan 2-monooxygenase: I8E17_31260.
- (Indol-3-yl)acetamide => Indole-3-acetate. (Indol-3-yl)acetamide + H2O <=> Indole-3-acetate + Ammonia (R03096, EC 3.5.1.4, 3.5.1.-). Catalysed by amidase: I8E17_22250; indoleacetamide hydrolase: I8E17_31255.
- 3-Indoleacetonitrile => (Indol-3-yl)acetamide. (Indol-3-yl)acetamide <=> 3-Indoleacetonitrile + H2O (R04020, EC 4.2.1.84). Catalysed by nitrile hydratase subunit alpha: nthA (I8E17_09475); nitrile hydratase subunit beta: nthB (I8E17_09470).
- L-Formylkynurenine => Formylanthranilate. L-Formylkynurenine + H2O <=> Formylanthranilate + L-Alanine (R03936, EC 3.7.1.3). Catalysed by kynureninase: kynU.
- L-Kynurenine => Anthranilate. L-Kynurenine + H2O <=> Anthranilate + L-Alanine (R00987, EC 3.7.1.3). Catalysed by kynureninase: kynU.
- 3-Hydroxykynurenamine => 4,8-Dihydroxyquinoline. 3-Hydroxykynurenamine + Oxygen <=> 4,8-Dihydroxyquinoline + Ammonia + Hydrogen peroxide (R04907, EC 1.4.3.4). Catalysed by monoamine oxidase: I8E17_12945.
- 2-Oxoadipate => Glutaryl-CoA. 2-Oxoadipate + CoA + NAD+ <=> Glutaryl-CoA + CO2 + NADH + H+ (R01933, EC 1.2.1.-). Catalysed by dihydrolipoyl dehydrogenase: lpdA (I8E17_07055), I8E17_14820, lpdA (I8E17_28300); 2-oxoglutarate dehydrogenase E2 component (dihydrolipoamide succinyltransferase): odhB (I8E17_14845), I8E17_25460.
- Glutaryl-CoA => Crotonoyl-CoA. Glutaryl-CoA + Electron-transferring flavoprotein <=> Crotonoyl-CoA + Reduced electron-transferring flavoprotein + CO2 (R02488, EC 1.3.8.6). Catalysed by glutaryl-CoA dehydrogenase: I8E17_12255.
- Crotonoyl-CoA => (S)-3-Hydroxybutanoyl-CoA. (S)-3-Hydroxybutanoyl-CoA <=> Crotonoyl-CoA + H2O (R03026, EC 4.2.1.17). Catalysed by enoyl-CoA hydratase: I8E17_19675; 3-hydroxyacyl-CoA dehydrogenase / enoyl-CoA hydratase / 3-hydroxybutyryl-CoA epimerase: I8E17_01075.
- (S)-3-Hydroxybutanoyl-CoA => Acetoacetyl-CoA. (S)-3-Hydroxybutanoyl-CoA + NAD+ <=> Acetoacetyl-CoA + NADH + H+ (R01975, EC 1.1.1.35). Catalysed by 3-hydroxyacyl-CoA dehydrogenase / enoyl-CoA hydratase / 3-hydroxybutyryl-CoA epimerase: I8E17_01075.
- Acetoacetyl-CoA => Acetyl-CoA. 2 Acetyl-CoA <=> CoA + Acetoacetyl-CoA (R00238, EC 2.3.1.9). Catalysed by acetyl-CoA C-acetyltransferase: I8E17_01070, I8E17_15580, I8E17_16015, I8E17_28325, I8E17_31920.
- 5-Hydroxykynurenine => 5-Hydroxykynurenamine. 5-Hydroxykynurenamine + CO2 <=> 5-Hydroxykynurenine (R04909, EC 4.1.1.28). Catalysed by aromatic-L-amino-acid/L-tryptophan decarboxylase: ubiquinol, I8E17_17040.
- 5-Hydroxykynurenamine => 4,6-Dihydroxyquinoline. 5-Hydroxykynurenamine + H2O + Oxygen <=> 4,6-Dihydroxyquinoline + Ammonia + Hydrogen peroxide + H2O (R04908, EC 1.4.3.4). Catalysed by monoamine oxidase: I8E17_12945.
- Serotonin => 5-Hydroxyindoleacetaldehyde. Serotonin + H2O + Oxygen <=> 5-Hydroxyindoleacetaldehyde + Ammonia + Hydrogen peroxide (R02908, EC 1.4.3.4). Catalysed by monoamine oxidase: I8E17_12945.
- 5-Hydroxyindoleacetaldehyde => 5-Hydroxyindoleacetate. 5-Hydroxyindoleacetaldehyde + NAD+ + H2O <=> 5-Hydroxyindoleacetate + H+ + NADH (R04903, EC 1.2.1.3). Catalysed by aldehyde dehydrogenase (NAD+): I8E17_20605, I8E17_28380, I8E17_31660.
- Tryptamine => Indole-3-acetaldehyde. Tryptamine + H2O + Oxygen <=> Indole-3-acetaldehyde + Ammonia + Hydrogen peroxide (R02173, EC 1.4.3.4). Catalysed by monoamine oxidase: I8E17_12945.

Other genes on the map:
- I8E17_01360: cytochrome

This pathway is Tryptophan metabolism - Rhizobium sp. AB2/73.
KEGG pathway rhib00380
Class: Metabolism > Amino acid metabolism
